AGORA2 Mycobacterium abscessus M159: Vitamin B12 metabolism
Organism: Mycobacterium abscessus M159
31 reactions and 23 genes.
Reactions are grouped by the subsystem they have in other AGORA2 strains.

- ATP + Cobinamide + proton <=> Adenosyl cobinamide + triphosphate(5-) in the cytoplasm. Cobinamide adenyltransferase (EC 2.5.1.17), encoded by UUI_RS0109860.
- Adenosyl cobinamide + ATP => Adenosyl cobinamide phosphate + ADP + proton in the cytoplasm. Adenosyl cobinamide kinase (EC 2.7.1.156), encoded by UUI_RS0111105.
- Adenosyl cobinamide phosphate + GTP + proton => Adenosine-GDP-cobinamide + Diphosphate in the cytoplasm. Adenosyl cobinamide phosphate guanyltransferase (EC 2.7.1.156), encoded by 1162285.3.2208_35.peg.
- Adenosine-GDP-cobinamide + N1-(alpha-D-ribosyl)-5,6-dimethylbenzimidazole => Adenosylcobalamin + GMP + proton in the cytoplasm. Adenosylcobalamin 5-phosphate synthase (EC 3.1.3.73), encoded by 1162285.3.2210_38.peg.
- Adenosyl cobinamide + GTP => Adenosyl cobinamide phosphate + GDP + proton in the cytoplasm. Adenosyl cobinamide kinase (GTP) (EC 2.7.1.156), encoded by UUI_RS0111105.
- S-Adenosyl-L-methionine + cobalt-precorrin 3 => S-Adenosyl-L-homocysteine + cobalt-precorrin 4 in the cytoplasm. precorrin-3B C17-methyltransferase (EC 2.1.1.131), encoded by 1162285.3.776_9.peg.
- S-Adenosyl-L-methionine + Precorrin 1 <=> S-Adenosyl-L-homocysteine + dihydrosirohydrochlorin in the cytoplasm. S adenosyl L methionine precorrin 1 C methyltransferase, encoded by UUI_RS0103160 or UUI_RS0109930.
- S-Adenosyl-L-methionine + Uroporphyrinogen III <=> S-Adenosyl-L-homocysteine + proton + Precorrin 1 in the cytoplasm. S adenosyl L methionine uroporphyrinogen III C methyltransferase, encoded by UUI_RS0109930 or UUI_RS0103160.
- S-Adenosyl-L-methionine + dihydrosirohydrochlorin => S-Adenosyl-L-homocysteine + proton + Precorrin 3 A in the cytoplasm. precorrin-2 C20-methyltransferase (EC 2.1.1.130), encoded by 1162285.3.776_9.peg.
- proton + 0.5 O2 + Precorrin 3 A => Precorrin 3B in the cytoplasm. Cobalamin biosynthesis protein CobG (EC 1.14.13.83), encoded by 1162285.3.778_40.peg.
- S-Adenosyl-L-methionine + Precorrin 3B => S-Adenosyl-L-homocysteine + 3 proton + Precorrin 4 in the cytoplasm. precorrin-3B C17-methyltransferase (EC 2.1.1.131), encoded by 1162285.3.776_9.peg.
- S-Adenosyl-L-methionine + Precorrin 4 => S-Adenosyl-L-homocysteine + proton + Precorrin 5 in the cytoplasm. precorrin-4 C11-methyltransferase (EC 2.1.1.133), encoded by 1162285.3.774.peg.
- S-Adenosyl-L-methionine + Water + Precorrin 5 => Acetate + S-Adenosyl-L-homocysteine + proton + Precorrin 6A in the cytoplasm. Precorrin 5 <=> Precorrin 6X (EC 2.1.1.152), encoded by 1162285.3.3113.peg.
- proton + Nicotinamide adenine dinucleotide phosphate - reduced + Precorrin 6A => Nicotinamide adenine dinucleotide phosphate + Precorrin 6B in the cytoplasm. precorrin-6A reductase (EC 1.3.1.54), encoded by 1162285.3.775_15.peg.
- 2 S-Adenosyl-L-methionine + Precorrin 6B => 2 S-Adenosyl-L-homocysteine + Carbon dioxide + 2 proton + Precorrin 8 in the cytoplasm. precorrin-6Y C5,15-methyltransferase (decarboxylating) (EC 2.1.1.132), encoded by 1162285.3.773_21_17.peg.
- proton + Precorrin 8 => Hydrogenobyrinate in the cytoplasm. precorrin-8X methylmutase (EC 5.4.1.2), encoded by 1162285.3.777_25.peg.
- 2 ATP + 2 L-glutamine + Water + Hydrogenobyrinate => 2 ADP + 2 L-glutamate + proton + Hydrogenobyrinate a,c diamide + Diphosphate in the cytoplasm. Hydrogenobyrinate  <=> Hydrogenobyrinate a,c diamide (EC 6.3.5.9, 6.3.5.11), encoded by 1162285.3.1960_27.peg.
- ATP + Co2+ + Water + Hydrogenobyrinate a,c diamide => ADP + Cob(II)yrinate a,c diamide + 3 proton + hydrogenphosphate in the cytoplasm. cobaltochelatase (EC 6.6.1.2), encoded by 1162285.3.1958_48_47.peg or 1162285.3.1958_48_47.peg.
- 2 Cob(II)yrinate a,c diamide + Nicotinamide adenine dinucleotide - reduced => 2 Cob(I)yrinate a,c diamide + proton + Nicotinamide adenine dinucleotide in the cytoplasm. cob(II)yrinic acid a,c-diamide reductase (EC 1.16.8.1), encoded by UUI_RS0113290.
- ATP + Cob(I)yrinate a,c diamide + proton => Adenosyl cobyrinate diamide + triphosphate(5-) in the cytoplasm. cob(I)yrinic acid a,c-diamide adenosyltransferase (EC 2.5.1.17), encoded by 1162285.3.1959_29.peg or 1162285.3.350_31.peg.
- Adenosyl cobyrinate diamide + 4 ATP + 4 L-glutamine + 4 Water => adenosyl-cobyric acid + 4 ADP + 4 L-glutamate + 4 proton + 4 hydrogenphosphate in the cytoplasm. adenosylcobyric acid synthase (glutamine-hydrolysing) (EC 6.3.5.10), encoded by 1162285.3.1952.peg.
- adenosyl-cobyric acid + D-1-Aminopropan-2-ol O-phosphate + ATP => Adenosyl cobinamide phosphate + ADP + proton + hydrogenphosphate in the cytoplasm. adenosylcobinamide-phosphate synthase (EC 6.3.1.10), encoded by 1162285.3.2264_33.peg.
- dihydrosirohydrochlorin + Nicotinamide adenine dinucleotide => proton + Nicotinamide adenine dinucleotide - reduced + sirohydrochlorin in the cytoplasm. sirohydrochlorin dehydrogenase (NAD) (EC 1.3.1.76, 2.1.1.107), encoded by 1162285.3.1974_1_2.peg or 1162285.3.1974_1_2.peg or 1162285.3.625_2.peg.
- Fe2+ + sirohydrochlorin => 3 proton + Siroheme in the cytoplasm. sirohydrochlorin ferrochelatase (EC 2.1.1.107, 1.3.1.76, 4.99.1.4), no gene assigned.
- cobalt-precorrin 6 + proton + Nicotinamide adenine dinucleotide phosphate - reduced => cobalt-dihydro-precorrin 6 + Nicotinamide adenine dinucleotide phosphate in the cytoplasm. precorrin-6A reductase (EC 1.3.1.54), encoded by 1162285.3.775_15.peg.
- 2 S-Adenosyl-L-methionine + cobalt-dihydro-precorrin 6 => 2 S-Adenosyl-L-homocysteine + Carbon dioxide + cobalt-precorrin 8 + proton in the cytoplasm. precorrin-6Y C5,15-methyltransferase (decarboxylating) (EC 2.1.1.132), encoded by 1162285.3.773_21_17.peg.
- cobalt-precorrin 8 <=> Cobyrinate in the cytoplasm. precorrin-8X methylmutase (EC 5.4.1.2), encoded by 1162285.3.777_25.peg.
- 2 ATP + Cobyrinate + 2 L-glutamine + Water => 2 ADP + Cob(II)yrinate a,c diamide + 2 L-glutamate + proton + Diphosphate in the cytoplasm. Cob(II)yrinate a,c-diamide synthase (glutamine-hydrolysing) (EC 6.3.1.-), encoded by 1162285.3.1960_27.peg.
- 2 S-Adenosyl-L-methionine + Coproporphyrinogen III => 2 Carbon dioxide + 2 5-Deoxyadenosine + 2 L-methionine + Protoporphyrinogen IX in the cytoplasm. Oxygen Independent coproporphyrinogen-III oxidase (EC 1.3.99.22), no gene assigned.
- N1-(5-Phospho-alpha-D-ribosyl)-5,6-dimethylbenzimidazole + Water => hydrogenphosphate + N1-(alpha-D-ribosyl)-5,6-dimethylbenzimidazole in the cytoplasm. alpha-ribazole 5-phosphate phosphatase (EC 3.1.3.-), no gene assigned.
- proton + L-Threonine O-3-phosphate => D-1-Aminopropan-2-ol O-phosphate + Carbon dioxide in the cytoplasm. threonine-phosphate decarboxylase (EC 4.1.1.81), encoded by 1162285.3.2260.peg.